28118.0 (lanl/friendlyNets): superpathway of branched chain amino acid biosynthesis
Organism: Odoribacter splanchnicus
3 reactions.
The model file names no subsystems; reactions are grouped by the subsystem or pathway that their identifiers have in BiGG, VMH, KEGG or MetaCyc, so a group may be only a fragment of its pathway.

reaction | equation | compartment | EC | gene rule | PMID
rxn45899_c0 | L-Threonine → 2-Aminobut-2-enoate + H2O | cytosol | - | - | -
rxn47659_c0 | 2-Aminobut-2-enoate → 2-iminiobutanoate | cytosol | - | - | -
rxn43798_c0 | H2O + 2-iminiobutanoate → NH3 + 2-Oxobutyrate | cytosol | 3.5.99.10 | - | -